One subsystem of AGORA2 Enterococcus faecalis TX4244, a genome-scale metabolic model of Enterococcus faecalis TX4244, version 2.01: 6 reactions and 5 genes.

reaction | equation | compartment | EC | gene rule | PMID
3-Hydroxykynurenamine Decarboxy-Lyase | 3-hydroxy-L-kynurenine + proton -> 3-Hydroxykynurenamine + Carbon dioxide | cytosol | 1.1.1.59 | WP_002355939.1 | -
Acetyl Coenzyme A C-Acetyltransferase | 2 Acetyl-CoA <-> Acetoacetyl-CoA + Coenzyme A | cytosol | 2.3.1.9 | - | -
5-(2-Formylethyl)-4,6-dihydroxypicolinate: NADP+ Oxidoreductase | 5-(beta-Formylethyl)-4,6-dihydroxypicolinate + Water + Nicotinamide adenine dinucleotide phosphate <-> 5-(beta-Carboxyethyl)-4,6-dihydroxypicolinate + 2 proton + Nicotinamide adenine dinucleotide phosphate - reduced | cytosol | - | HMPREF9497_RS09020 or WP_002381968.1 | -
5-(2-Formylethyl)-4,6-dihydroxypicolinate: NAD+ Oxidoreductase | 5-(beta-Formylethyl)-4,6-dihydroxypicolinate + Water + Nicotinamide adenine dinucleotide <-> 5-(beta-Carboxyethyl)-4,6-dihydroxypicolinate + 2 proton + Nicotinamide adenine dinucleotide - reduced | cytosol | - | WP_002381968.1 or HMPREF9497_RS09020 | -
3-Hydroxyanthranilate carboxylyase | 3-hydroxyanthranilate <-> 2-Aminophenol + Carbon dioxide | cytosol | - | WP_002355939.1 | -
Catalase | 2 3-hydroxyanthranilate + 4 O2 -> Cinnavalininate + 2 Hydrogen peroxide + 4 proton + 2 superoxide | cytosol | 1.11.1.6 | HMPREF9497_RS10780 or WP_002394461.1 | -

Genes: WP_002355939.1, HMPREF9497_RS09020, WP_002381968.1, HMPREF9497_RS10780, WP_002394461.1

Subsystem: Tryptophan metabolism